# Fatty acid metabolism - Bacillus arachidis
KEGG pathway bard01212
Organism: Bacillus arachidis (Prokaryotes > Bacteria > Bacilli > Bacillus)
Genes are placed on KEGG's reference pathway by orthology. The organism may not use every step.
Only part of this genome's gene assignments is listed here.
Class: Pathway map

Fatty acid biosynthesis, elongation (module M00083, complete in this genome):
(1) Acetyl-[acyl-carrier protein] + Malonyl-[acyl-carrier protein] => Acetoacetyl-[acp]. Acetyl-[acyl-carrier protein] + Malonyl-[acyl-carrier protein] <=> Acetoacetyl-[acp] + CO2 + Acyl-carrier protein (R04355, EC 2.3.1.179). Catalysed by 3-oxoacyl-[acyl-carrier-protein] synthase II: fabF (QRY57_07580).
(2) Acetoacetyl-[acp] => (3R)-3-Hydroxybutanoyl-[acyl-carrier protein]. (3R)-3-Hydroxybutanoyl-[acyl-carrier protein] + NADP+ <=> Acetoacetyl-[acp] + NADPH + H+ (R04533, EC 1.1.1.100). Catalysed by 3-oxoacyl-[acyl-carrier protein] reductase: QRY57_07085, QRY57_11450, QRY57_16225, fabG (QRY57_17500), QRY57_18590, fabG (QRY57_19025), QRY57_22735.
(3) (3R)-3-Hydroxybutanoyl-[acyl-carrier protein] => But-2-enoyl-[acyl-carrier protein]. (3R)-3-Hydroxybutanoyl-[acyl-carrier protein] <=> But-2-enoyl-[acyl-carrier protein] + H2O (R04428, EC 4.2.1.59). Catalysed by 3-hydroxyacyl-[acyl-carrier-protein] dehydratase: QRY57_14590, fabZ (QRY57_25725).
(4) But-2-enoyl-[acyl-carrier protein] => Butyryl-[acp]. Butyryl-[acp] + NAD+ <=> But-2-enoyl-[acyl-carrier protein] + NADH + H+ (R04429, EC 1.3.1.9). Catalysed by enoyl-[acyl-carrier protein] reductase I: fabI (QRY57_07745). Alternatively: Butyryl-[acp] + NADP+ <=> But-2-enoyl-[acyl-carrier protein] + NADPH + H+ (R04430, EC 1.3.1.10). Catalysed by enoyl-[acyl-carrier protein] reductase I: fabI.
(5) Butyryl-[acp] + Malonyl-[acyl-carrier protein] => 3-Oxohexanoyl-[acp]. Butyryl-[acp] + Malonyl-[acyl-carrier protein] <=> 3-Oxohexanoyl-[acp] + CO2 + Acyl-carrier protein (R04952, EC 2.3.1.179). Catalysed by 3-oxoacyl-[acyl-carrier-protein] synthase II: fabF.
(6) 3-Oxohexanoyl-[acp] => (3R)-3-Hydroxyhexanoyl-[acyl-carrier protein]. (3R)-3-Hydroxyhexanoyl-[acyl-carrier protein] + NADP+ <=> 3-Oxohexanoyl-[acp] + NADPH + H+ (R04953, EC 1.1.1.100). Catalysed by 3-oxoacyl-[acyl-carrier protein] reductase: QRY57_07085, QRY57_11450, QRY57_16225, fabG, QRY57_18590, QRY57_22735.
(7) (3R)-3-Hydroxyhexanoyl-[acyl-carrier protein] => trans-Hex-2-enoyl-[acp]. (3R)-3-Hydroxyhexanoyl-[acyl-carrier protein] <=> trans-Hex-2-enoyl-[acp] + H2O (R04954, EC 4.2.1.59). Catalysed by 3-hydroxyacyl-[acyl-carrier-protein] dehydratase: QRY57_14590, fabZ.
(8) trans-Hex-2-enoyl-[acp] => Hexanoyl-[acp]. Hexanoyl-[acp] + NAD+ <=> trans-Hex-2-enoyl-[acp] + NADH + H+ (R04955, EC 1.3.1.9). Catalysed by enoyl-[acyl-carrier protein] reductase I: fabI. Alternatively: Hexanoyl-[acp] + NADP+ <=> trans-Hex-2-enoyl-[acp] + NADPH + H+ (R04956, EC 1.3.1.10). Catalysed by enoyl-[acyl-carrier protein] reductase I: fabI.
(9) Hexanoyl-[acp] + Malonyl-[acyl-carrier protein] => 3-Oxooctanoyl-[acp]. Hexanoyl-[acp] + Malonyl-[acyl-carrier protein] <=> 3-Oxooctanoyl-[acp] + CO2 + Acyl-carrier protein (R04957, EC 2.3.1.179). Catalysed by 3-oxoacyl-[acyl-carrier-protein] synthase II: fabF.
(10) 3-Oxooctanoyl-[acp] => (3R)-3-Hydroxyoctanoyl-[acyl-carrier protein]. (3R)-3-Hydroxyoctanoyl-[acyl-carrier protein] + NADP+ <=> 3-Oxooctanoyl-[acp] + NADPH + H+ (R04536, EC 1.1.1.100). Catalysed by 3-oxoacyl-[acyl-carrier protein] reductase: QRY57_07085, QRY57_11450, QRY57_16225, fabG, QRY57_18590, QRY57_22735.
(11) (3R)-3-Hydroxyoctanoyl-[acyl-carrier protein] => trans-Oct-2-enoyl-[acp]. (3R)-3-Hydroxyoctanoyl-[acyl-carrier protein] <=> trans-Oct-2-enoyl-[acp] + H2O (R04537, EC 4.2.1.59). Catalysed by 3-hydroxyacyl-[acyl-carrier-protein] dehydratase: QRY57_14590, fabZ.
(12) trans-Oct-2-enoyl-[acp] => Octanoyl-[acp]. Octanoyl-[acp] + NAD+ <=> trans-Oct-2-enoyl-[acp] + NADH + H+ (R04958, EC 1.3.1.9). Catalysed by enoyl-[acyl-carrier protein] reductase I: fabI. Alternatively: Octanoyl-[acp] + NADP+ <=> trans-Oct-2-enoyl-[acp] + NADPH + H+ (R04959, EC 1.3.1.10). Catalysed by enoyl-[acyl-carrier protein] reductase I: fabI.
(13) Octanoyl-[acp] + Malonyl-[acyl-carrier protein] => 3-Oxodecanoyl-[acp]. Octanoyl-[acp] + Malonyl-[acyl-carrier protein] <=> 3-Oxodecanoyl-[acp] + CO2 + Acyl-carrier protein (R04960, EC 2.3.1.179). Catalysed by 3-oxoacyl-[acyl-carrier-protein] synthase II: fabF.
(14) 3-Oxodecanoyl-[acp] => (3R)-3-Hydroxydecanoyl-[acyl-carrier protein]. (3R)-3-Hydroxydecanoyl-[acyl-carrier protein] + NADP+ <=> 3-Oxodecanoyl-[acp] + NADPH (R04534, EC 1.1.1.100). Catalysed by 3-oxoacyl-[acyl-carrier protein] reductase: QRY57_07085, QRY57_11450, QRY57_16225, fabG, QRY57_18590, QRY57_22735.
(15) (3R)-3-Hydroxydecanoyl-[acyl-carrier protein] => trans-Dec-2-enoyl-[acp]. (3R)-3-Hydroxydecanoyl-[acyl-carrier protein] <=> trans-Dec-2-enoyl-[acp] + H2O (R04535, EC 4.2.1.59). Catalysed by 3-hydroxyacyl-[acyl-carrier-protein] dehydratase: QRY57_14590, fabZ.
(16) trans-Dec-2-enoyl-[acp] => Decanoyl-[acp]. Decanoyl-[acp] + NAD+ <=> trans-Dec-2-enoyl-[acp] + NADH + H+ (R04961, EC 1.3.1.9). Catalysed by enoyl-[acyl-carrier protein] reductase I: fabI. Alternatively: Decanoyl-[acp] + NADP+ <=> trans-Dec-2-enoyl-[acp] + NADPH + H+ (R04962, EC 1.3.1.10). Catalysed by enoyl-[acyl-carrier protein] reductase I: fabI.
(17) Decanoyl-[acp] + Malonyl-[acyl-carrier protein] => 3-Oxododecanoyl-[acp]. Decanoyl-[acp] + Malonyl-[acyl-carrier protein] <=> 3-Oxododecanoyl-[acp] + CO2 + Acyl-carrier protein (R04963, EC 2.3.1.179). Catalysed by 3-oxoacyl-[acyl-carrier-protein] synthase II: fabF.
(18) 3-Oxododecanoyl-[acp] => (3R)-3-Hydroxydodecanoyl-[acyl-carrier protein]. (3R)-3-Hydroxydodecanoyl-[acyl-carrier protein] + NADP+ <=> 3-Oxododecanoyl-[acp] + NADPH + H+ (R04964, EC 1.1.1.100). Catalysed by 3-oxoacyl-[acyl-carrier protein] reductase: QRY57_07085, QRY57_11450, QRY57_16225, fabG, QRY57_18590, QRY57_22735.
(19) (3R)-3-Hydroxydodecanoyl-[acyl-carrier protein] => trans-Dodec-2-enoyl-[acp]. (3R)-3-Hydroxydodecanoyl-[acyl-carrier protein] <=> trans-Dodec-2-enoyl-[acp] + H2O (R04965, EC 4.2.1.59). Catalysed by 3-hydroxyacyl-[acyl-carrier-protein] dehydratase: QRY57_14590, fabZ.
(20) trans-Dodec-2-enoyl-[acp] => Dodecanoyl-[acyl-carrier protein]. Dodecanoyl-[acyl-carrier protein] + NAD+ <=> trans-Dodec-2-enoyl-[acp] + NADH + H+ (R04724, EC 1.3.1.9). Catalysed by enoyl-[acyl-carrier protein] reductase I: fabI. Alternatively: Dodecanoyl-[acyl-carrier protein] + NADP+ <=> trans-Dodec-2-enoyl-[acp] + NADPH + H+ (R04725, EC 1.3.1.10). Catalysed by enoyl-[acyl-carrier protein] reductase I: fabI.
(21) Dodecanoyl-[acyl-carrier protein] + Malonyl-[acyl-carrier protein] => 3-Oxotetradecanoyl-[acp]. Dodecanoyl-[acyl-carrier protein] + Malonyl-[acyl-carrier protein] <=> 3-Oxotetradecanoyl-[acp] + CO2 + Acyl-carrier protein (R04726, EC 2.3.1.179). Catalysed by 3-oxoacyl-[acyl-carrier-protein] synthase II: fabF.
(22) 3-Oxotetradecanoyl-[acp] => (3R)-3-Hydroxytetradecanoyl-[acyl-carrier protein]. (3R)-3-Hydroxytetradecanoyl-[acyl-carrier protein] + NADP+ <=> 3-Oxotetradecanoyl-[acp] + NADPH + H+ (R04566, EC 1.1.1.100). Catalysed by 3-oxoacyl-[acyl-carrier protein] reductase: QRY57_07085, QRY57_11450, QRY57_16225, fabG, QRY57_18590, QRY57_22735.
(23) (3R)-3-Hydroxytetradecanoyl-[acyl-carrier protein] => trans-Tetradec-2-enoyl-[acp]. (3R)-3-Hydroxytetradecanoyl-[acyl-carrier protein] <=> trans-Tetradec-2-enoyl-[acp] + H2O (R04568, EC 4.2.1.59). Catalysed by 3-hydroxyacyl-[acyl-carrier-protein] dehydratase: QRY57_14590, fabZ.
(24) trans-Tetradec-2-enoyl-[acp] => Tetradecanoyl-[acp]. Tetradecanoyl-[acp] + NAD+ <=> trans-Tetradec-2-enoyl-[acp] + NADH + H+ (R04966, EC 1.3.1.9). Catalysed by enoyl-[acyl-carrier protein] reductase I: fabI. Alternatively: Tetradecanoyl-[acp] + NADP+ <=> trans-Tetradec-2-enoyl-[acp] + NADPH + H+ (R04967, EC 1.3.1.10). Catalysed by enoyl-[acyl-carrier protein] reductase I: fabI.
(25) Tetradecanoyl-[acp] + Malonyl-[acyl-carrier protein] => 3-Oxohexadecanoyl-[acp]. Tetradecanoyl-[acp] + Malonyl-[acyl-carrier protein] <=> 3-Oxohexadecanoyl-[acp] + CO2 + Acyl-carrier protein (R04968, EC 2.3.1.179). Catalysed by 3-oxoacyl-[acyl-carrier-protein] synthase II: fabF.
(26) 3-Oxohexadecanoyl-[acp] => (3R)-3-Hydroxypalmitoyl-[acyl-carrier protein]. (3R)-3-Hydroxypalmitoyl-[acyl-carrier protein] + NADP+ <=> 3-Oxohexadecanoyl-[acp] + NADPH + H+ (R04543, EC 1.1.1.100). Catalysed by 3-oxoacyl-[acyl-carrier protein] reductase: QRY57_07085, QRY57_11450, QRY57_16225, fabG, QRY57_18590, QRY57_22735.
(27) (3R)-3-Hydroxypalmitoyl-[acyl-carrier protein] => trans-Hexadec-2-enoyl-[acp]. (3R)-3-Hydroxypalmitoyl-[acyl-carrier protein] <=> trans-Hexadec-2-enoyl-[acp] + H2O (R04544, EC 4.2.1.59). Catalysed by 3-hydroxyacyl-[acyl-carrier-protein] dehydratase: QRY57_14590, fabZ.
(28) trans-Hexadec-2-enoyl-[acp] => Hexadecanoyl-[acp]. Hexadecanoyl-[acp] + NAD+ <=> trans-Hexadec-2-enoyl-[acp] + NADH + H+ (R04969, EC 1.3.1.9). Catalysed by enoyl-[acyl-carrier protein] reductase I: fabI. Alternatively: Hexadecanoyl-[acp] + NADP+ <=> trans-Hexadec-2-enoyl-[acp] + NADPH + H+ (R04970, EC 1.3.1.10). Catalysed by enoyl-[acyl-carrier protein] reductase I: fabI.

beta-Oxidation (module M00087, complete in this genome):
(1) Palmitoyl-CoA => trans-Hexadec-2-enoyl-CoA. Palmitoyl-CoA + FAD <=> trans-Hexadec-2-enoyl-CoA + FADH2 (R01279, EC 1.3.8.7). Catalysed by acyl-CoA dehydrogenase: QRY57_23095.
(2) trans-Hexadec-2-enoyl-CoA <=> (S)-3-Hydroxyhexadecanoyl-CoA. (S)-3-Hydroxyhexadecanoyl-CoA <=> trans-Hexadec-2-enoyl-CoA + H2O (R04738, EC 4.2.1.17). Catalysed by enoyl-CoA hydratase: QRY57_22275.
(3) (S)-3-Hydroxyhexadecanoyl-CoA <=> 3-Oxopalmitoyl-CoA. (S)-3-Hydroxyhexadecanoyl-CoA + NAD+ <=> 3-Oxopalmitoyl-CoA + NADH + H+ (R04737, EC 1.1.1.35). Catalysed by 3-hydroxyacyl-CoA dehydrogenase: QRY57_24685.
(4) 3-Oxopalmitoyl-CoA <=> Tetradecanoyl-CoA + Acetyl-CoA. Tetradecanoyl-CoA + Acetyl-CoA <=> CoA + 3-Oxopalmitoyl-CoA (R03991, EC 2.3.1.16). Catalysed by acetyl-CoA acyltransferase: QRY57_23085, QRY57_24680.
(5) Tetradecanoyl-CoA => trans-Tetradec-2-enoyl-CoA. Tetradecanoyl-CoA + FAD <=> trans-Tetradec-2-enoyl-CoA + FADH2 (R03990, EC 1.3.8.7). Catalysed by acyl-CoA dehydrogenase: QRY57_23095.
(6) trans-Tetradec-2-enoyl-CoA <=> (S)-3-Hydroxytetradecanoyl-CoA. (S)-3-Hydroxytetradecanoyl-CoA <=> trans-Tetradec-2-enoyl-CoA + H2O (R04740, EC 4.2.1.17). Catalysed by enoyl-CoA hydratase: QRY57_22275.
(7) (S)-3-Hydroxytetradecanoyl-CoA <=> 3-Oxotetradecanoyl-CoA. (S)-3-Hydroxytetradecanoyl-CoA + NAD+ <=> 3-Oxotetradecanoyl-CoA + NADH (R04739, EC 1.1.1.35). Catalysed by 3-hydroxyacyl-CoA dehydrogenase: QRY57_24685.
(8) 3-Oxotetradecanoyl-CoA <=> Lauroyl-CoA + Acetyl-CoA. Lauroyl-CoA + Acetyl-CoA <=> CoA + 3-Oxotetradecanoyl-CoA (R03858, EC 2.3.1.16). Catalysed by acetyl-CoA acyltransferase: QRY57_23085, QRY57_24680.
(9) Lauroyl-CoA => 2-trans-Dodecenoyl-CoA. Lauroyl-CoA + FAD <=> 2-trans-Dodecenoyl-CoA + FADH2 (R03857, EC 1.3.8.7). Catalysed by acyl-CoA dehydrogenase: QRY57_23095.
(10) 2-trans-Dodecenoyl-CoA <=> (S)-3-Hydroxydodecanoyl-CoA. (S)-3-Hydroxydodecanoyl-CoA <=> 2-trans-Dodecenoyl-CoA + H2O (R04170, EC 4.2.1.17). Catalysed by enoyl-CoA hydratase: QRY57_22275.
(11) (S)-3-Hydroxydodecanoyl-CoA <=> 3-Oxododecanoyl-CoA. (S)-3-Hydroxydodecanoyl-CoA + NAD+ <=> 3-Oxododecanoyl-CoA + NADH + H+ (R04741, EC 1.1.1.35). Catalysed by 3-hydroxyacyl-CoA dehydrogenase: QRY57_24685.
(12) 3-Oxododecanoyl-CoA <=> Decanoyl-CoA + Acetyl-CoA. Decanoyl-CoA + Acetyl-CoA <=> CoA + 3-Oxododecanoyl-CoA (R04742, EC 2.3.1.16). Catalysed by acetyl-CoA acyltransferase: QRY57_23085, QRY57_24680.
(13) Decanoyl-CoA => trans-Dec-2-enoyl-CoA. Decanoyl-CoA + FAD <=> trans-Dec-2-enoyl-CoA + FADH2 (R04754, EC 1.3.8.7). Catalysed by acyl-CoA dehydrogenase: QRY57_23095.
(14) trans-Dec-2-enoyl-CoA <=> (S)-Hydroxydecanoyl-CoA. (S)-Hydroxydecanoyl-CoA <=> trans-Dec-2-enoyl-CoA + H2O (R04744, EC 4.2.1.17). Catalysed by enoyl-CoA hydratase: QRY57_22275.
(15) (S)-Hydroxydecanoyl-CoA <=> 3-Oxodecanoyl-CoA. (S)-Hydroxydecanoyl-CoA + NAD+ <=> 3-Oxodecanoyl-CoA + NADH + H+ (R04743, EC 1.1.1.35). Catalysed by 3-hydroxyacyl-CoA dehydrogenase: QRY57_24685.
(16) 3-Oxodecanoyl-CoA <=> Octanoyl-CoA + Acetyl-CoA. Octanoyl-CoA + Acetyl-CoA <=> CoA + 3-Oxodecanoyl-CoA (R03778, EC 2.3.1.16). Catalysed by acetyl-CoA acyltransferase: QRY57_23085, QRY57_24680.
(17) Octanoyl-CoA => trans-Oct-2-enoyl-CoA. Octanoyl-CoA + FAD <=> trans-Oct-2-enoyl-CoA + FADH2 (R03777, EC 1.3.8.7). Catalysed by acyl-CoA dehydrogenase: QRY57_23095.
(18) trans-Oct-2-enoyl-CoA <=> (S)-3-Hydroxyoctanoyl-CoA. (S)-3-Hydroxyoctanoyl-CoA <=> trans-Oct-2-enoyl-CoA + H2O (R04746, EC 4.2.1.17). Catalysed by enoyl-CoA hydratase: QRY57_22275.
(19) (S)-3-Hydroxyoctanoyl-CoA <=> 3-Oxooctanoyl-CoA. (S)-3-Hydroxyoctanoyl-CoA + NAD+ <=> 3-Oxooctanoyl-CoA + NADH + H+ (R04745, EC 1.1.1.35). Catalysed by 3-hydroxyacyl-CoA dehydrogenase: QRY57_24685.
(20) 3-Oxooctanoyl-CoA <=> Hexanoyl-CoA + Acetyl-CoA. Hexanoyl-CoA + Acetyl-CoA <=> CoA + 3-Oxooctanoyl-CoA (R04747, EC 2.3.1.16). Catalysed by acetyl-CoA acyltransferase: QRY57_23085, QRY57_24680.
(21) Hexanoyl-CoA => trans-Hex-2-enoyl-CoA. Hexanoyl-CoA + FAD <=> trans-Hex-2-enoyl-CoA + FADH2 (R04751, EC 1.3.8.1, 1.3.8.7). Catalysed by butyryl-CoA dehydrogenase: acdA (QRY57_26240); acyl-CoA dehydrogenase: QRY57_23095.
(22) trans-Hex-2-enoyl-CoA <=> (S)-Hydroxyhexanoyl-CoA. Reaction R04749.
(23) (S)-Hydroxyhexanoyl-CoA <=> 3-Oxohexanoyl-CoA. (S)-Hydroxyhexanoyl-CoA + NAD+ <=> 3-Oxohexanoyl-CoA + NADH + H+ (R04748, EC 1.1.1.35). Catalysed by 3-hydroxyacyl-CoA dehydrogenase: QRY57_24685.
(24) 3-Oxohexanoyl-CoA <=> Butanoyl-CoA + Acetyl-CoA. Acetyl-CoA + Butanoyl-CoA <=> CoA + 3-Oxohexanoyl-CoA (R01177, EC 2.3.1.16, 2.3.1.9). Catalysed by acetyl-CoA C-acetyltransferase: QRY57_17775, QRY57_19905; acetyl-CoA acyltransferase: QRY57_23085, QRY57_24680.
(25) Butanoyl-CoA <=> Crotonoyl-CoA. Butanoyl-CoA + FAD <=> FADH2 + Crotonoyl-CoA (R01175, EC 1.3.8.1, 1.3.8.7). Catalysed by butyryl-CoA dehydrogenase: acdA; acyl-CoA dehydrogenase: QRY57_23095.
(26) Crotonoyl-CoA <=> (S)-3-Hydroxybutanoyl-CoA. (S)-3-Hydroxybutanoyl-CoA <=> Crotonoyl-CoA + H2O (R03026, EC 4.2.1.17). Catalysed by enoyl-CoA hydratase: QRY57_22275.
(27) (S)-3-Hydroxybutanoyl-CoA <=> Acetoacetyl-CoA. (S)-3-Hydroxybutanoyl-CoA + NAD+ <=> Acetoacetyl-CoA + NADH + H+ (R01975, EC 1.1.1.35). Catalysed by 3-hydroxyacyl-CoA dehydrogenase: QRY57_24685.
(28) Acetoacetyl-CoA <=> Acetyl-CoA. 2 Acetyl-CoA <=> CoA + Acetoacetyl-CoA (R00238, EC 2.3.1.16, 2.3.1.9). Catalysed by acetyl-CoA C-acetyltransferase: QRY57_17775, QRY57_19905; acetyl-CoA acyltransferase: QRY57_23085, QRY57_24680.

Fatty acid biosynthesis, initiation (module M00082, complete in this genome):
(1) Acetyl-CoA => Malonyl-CoA. ATP + Acetyl-CoA + HCO3- <=> ADP + Orthophosphate + Malonyl-CoA (R00742, EC 6.4.1.2). Catalysed by acetyl-CoA carboxylase, biotin carboxylase subunit: QRY57_13310, accC (QRY57_20715); acetyl-CoA carboxylase carboxyl transferase subunit alpha: accA (QRY57_22620); acetyl-CoA carboxylase carboxyl transferase subunit beta: accD (QRY57_22625); acetyl-CoA carboxylase biotin carboxyl carrier protein: QRY57_13315, accB (QRY57_20720).
(2) Malonyl-CoA => Malonyl-[acyl-carrier protein]. Malonyl-CoA + Acyl-carrier protein <=> CoA + Malonyl-[acyl-carrier protein] (R01626, EC 2.3.1.39). Catalysed by [acyl-carrier-protein] S-malonyltransferase: fabD (QRY57_19030).
(3) From the substrate of step 1: Acetyl-CoA => Acetyl-[acyl-carrier protein]. Reaction R01624.
(4) Acetyl-[acyl-carrier protein] + Malonyl-[acyl-carrier protein] => Acetoacetyl-[acp]. Reaction R04355 (fabF), as in step 1 of module M00083.
  Alternative to steps 3-4: Acetyl-CoA + Malonyl-[acyl-carrier protein] => Acetoacetyl-[acp]. Acetyl-CoA + Malonyl-[acyl-carrier protein] <=> Acetoacetyl-[acp] + CoA + CO2 (R10707, EC 2.3.1.180). Catalysed by 3-oxoacyl-[acyl-carrier-protein] synthase III: QRY57_04610, fabH (QRY57_07575), QRY57_15505.

Further reactions:
  Hexadecanoic acid => Palmitoyl-CoA. ATP + Hexadecanoic acid + CoA <=> AMP + Palmitoyl-CoA + Diphosphate (R01280, EC 6.2.1.3). Catalysed by long-chain-fatty-acid---CoA ligase: QRY57_07215, QRY57_13185, QRY57_22285.
  Hexadecanoyl-[acp] => 3-Oxostearoyl-[acp]. Hexadecanoyl-[acp] + Malonyl-[acyl-carrier protein] <=> 3-Oxostearoyl-[acp] + Acyl-carrier protein + CO2 (R07762, EC 2.3.1.179). Catalysed by 3-oxoacyl-[acyl-carrier-protein] synthase II: fabF.
  3-Oxostearoyl-[acp] => (3R)-3-Hydroxyoctadecanoyl-[acyl-carrier protein]. 3-Oxostearoyl-[acp] + NADPH + H+ <=> (3R)-3-Hydroxyoctadecanoyl-[acyl-carrier protein] + NADP+ (R07763, EC 1.1.1.100). Catalysed by 3-oxoacyl-[acyl-carrier protein] reductase: QRY57_07085, QRY57_11450, QRY57_16225, fabG, QRY57_18590, QRY57_22735.
  (3R)-3-Hydroxyoctadecanoyl-[acyl-carrier protein] => (2E)-Octadecenoyl-[acp]. (3R)-3-Hydroxyoctadecanoyl-[acyl-carrier protein] <=> (2E)-Octadecenoyl-[acp] + H2O (R07764, EC 2.3.1.-, 4.2.1.-). Catalysed by 3-hydroxyacyl-[acyl-carrier-protein] dehydratase: QRY57_14590, fabZ.
  (2E)-Octadecenoyl-[acp] => Octadecanoyl-[acyl-carrier protein]. (2E)-Octadecenoyl-[acp] + NADH + H+ <=> Octadecanoyl-[acyl-carrier protein] + NAD+ (R07765, EC 1.3.1.9). Catalysed by enoyl-[acyl-carrier protein] reductase I: fabI.
  Links Octadecanoyl-[acyl-carrier protein] and Oleoyl-[acyl-carrier protein]. Octadecanoyl-[acyl-carrier protein] + 2 Reduced ferredoxin + Oxygen + 2 H+ <=> Oleoyl-[acyl-carrier protein] + 2 Oxidized ferredoxin + 2 H2O (R03370, EC 1.14.19.2). Catalysed by acyl-[acyl-carrier protein] desaturase: QRY57_16645.

Modules complete in this genome:
  beta-Oxidation, acyl-CoA synthesis (M00086)
  Fatty acid biosynthesis, initiation (M00082)
  Fatty acid biosynthesis, elongation (M00083)
  beta-Oxidation (M00087)
